One subsystem of m9-EX_glc_e7.44-osmotic_stress_60minContext_Model (extrevaro/e-merlin), a genome-scale metabolic model of Pseudomonas putida KT2440: 11 reactions and 12 genes.
The model file names no subsystems; reactions are grouped by the subsystem or pathway that their identifiers have in BiGG, VMH, KEGG or MetaCyc, so a group may be only a fragment of its pathway.

1. 6-phosphogluconate dehydratase, EC 4.2.1.12
   6-Phospho-D-gluconate -> 2-Dehydro-3-deoxy-D-gluconate 6-phosphate + H2O  (cytosol)
   Genes: PP_1010

2. 2-dehydro-3-deoxy-phosphogluconate aldolase, EC 4.1.2.14, 4.1.2.55
   2-Dehydro-3-deoxy-D-gluconate 6-phosphate -> Glyceraldehyde 3-phosphate + Pyruvate  (cytosol)
   Genes: PP_1024

3. Transaldolase, EC 2.2.1.2
   Glyceraldehyde 3-phosphate + Sedoheptulose 7-phosphate <-> D-Erythrose 4-phosphate + D-Fructose 6-phosphate  (cytosol)
   Genes: PP_2168

4. Transketolase, EC 2.2.1.1
   D-Erythrose 4-phosphate + D-Xylulose 5-phosphate <-> Glyceraldehyde 3-phosphate + D-Fructose 6-phosphate  (cytosol)
   Genes: PP_4965

5. Transketolase, EC 2.2.1.1
   Alpha-D-Ribose 5-phosphate + D-Xylulose 5-phosphate <-> Glyceraldehyde 3-phosphate + Sedoheptulose 7-phosphate  (cytosol)
   Genes: PP_4965

6. Glucose 6-phosphate dehydrogenase, EC 1.1.1.363, 1.1.1.49
   D-Glucose 6-phosphate + Nicotinamide adenine dinucleotide phosphate -> 6-phospho-D-glucono-1,5-lactone + H+ + Nicotinamide adenine dinucleotide phosphate - reduced  (cytosol)
   Genes: PP_1022 or PP_4042 or PP_5351

7. Glucose 6 phosphate isomerase, EC 5.1.3.15, 5.3.1.9
   D-Glucose 6-phosphate <-> Beta D glucose 6 phosphate C6H11O9P  (cytosol)
   Genes: PP_1808 or PP_4701

8. Beta-D-Glucose-6-phosphate NADP+ 1-oxoreductase, EC 1.1.1.363, 1.1.1.49
   Beta D glucose 6 phosphate C6H11O9P + Nicotinamide adenine dinucleotide phosphate -> 6-phospho-D-glucono-1,5-lactone + H+ + Nicotinamide adenine dinucleotide phosphate - reduced  (cytosol)
   Genes: PP_1022 or PP_4042 or PP_5351

9. Phosphogluconate dehydrogenase, EC 1.1.1.351, 1.1.1.44
   6-Phospho-D-gluconate + Nicotinamide adenine dinucleotide phosphate -> CO2 + Nicotinamide adenine dinucleotide phosphate - reduced + D-Ribulose 5-phosphate  (cytosol)
   Genes: PP_4043

10. Ribulose 5-phosphate 3-epimerase, EC 5.1.3.1
   D-Ribulose 5-phosphate <-> D-Xylulose 5-phosphate  (cytosol)
   Genes: PP_0415

11. Ribose-5-phosphate isomerase, EC 5.3.1.6
   Alpha-D-Ribose 5-phosphate <-> D-Ribulose 5-phosphate  (cytosol)
   Genes: PP_5150

Subsystem: Pentose phosphate pathway